One subsystem of Path2Models BMID000000140731, a genome-scale metabolic model of Mycoplasma synoviae (strain 53): 6 reactions and 3 genes.
The model assigns no subsystems; reactions are grouped by the KEGG pathway of their KEGG reaction, so a group may be only a fragment of its pathway. Arrows are two-way because the pipeline did not curate directions.

1. ATP:D-tagatose-6-phosphate 1-phosphotransferase, EC 2.7.1.11, 2.7.1.144, 2.7.1.145, 2.7.1.56
   H(+) + D-tagatose 1,6-bisphosphate + ADP ⇌ ATP + D-tagatofuranose 6-phosphate(2-)  (intracellular)
   Genes: MS53_0296

2. CTP:D-Tagatose 6-phosphate 1-phosphotransferase, EC 2.7.1.11
   2 H(+) + D-tagatose 1,6-bisphosphate + CDP ⇌ CTP(3-) + D-tagatofuranose 6-phosphate(2-)  (intracellular)
   Genes: MS53_0296

3. UTP:D-Tagatose 6-phosphate 1-phosphotransferase, EC 2.7.1.11
   2 H(+) + D-tagatose 1,6-bisphosphate + UDP ⇌ UTP (3-) + D-tagatofuranose 6-phosphate(2-)  (intracellular)
   Genes: MS53_0296

4. ITP:D-Tagatose 6-phosphate 1-phosphotransferase, EC 2.7.1.11
   2 H(+) + D-tagatose 1,6-bisphosphate + IDP ⇌ ITP(3-) + D-tagatofuranose 6-phosphate(2-)  (intracellular)
   Genes: MS53_0296

5. sucrose glucohydrolase, EC 3.2.1.10, 3.2.1.20, 3.2.1.26, 3.2.1.48
   sucrose + H2O ⇌ beta-D-fructofuranose + D-glucopyranose  (intracellular)
   Genes: MS53_0108

6. N-acetyl-D-galactosamine 6-phosphate amidohydrolase, EC 3.5.1.25
   H2O + N-acetyl-D-galactosamine 6-phosphate ⇌ acetate + D-galactosamine 6-phosphate  (intracellular)
   Genes: MetaCyc_GH37_206_MONOMER

Subsystem: Galactose metabolism